A KEGG organism pathway
Organism: Erythranthe guttata (spotted monkey flower) (Eukaryotes > Plants > Eudicots > Lopseed family)
Genes are placed on KEGG's reference pathway by orthology. The organism may not use every step.

[Reaction sequence 1]
(1) ADP => dADP. dADP + Thioredoxin disulfide + H2O <=> Thioredoxin + ADP (R02017, EC 1.17.4.1). Catalysed by ribonucleoside-diphosphate reductase subunit M1: 105973511; ribonucleoside-diphosphate reductase subunit M2: 105961057, RNR2A (105961570), TSO2 (105964380).
(2) dADP <=> dATP. ATP + dADP <=> ADP + dATP (R01137, EC 2.7.4.6). Catalysed by nucleoside-diphosphate kinase: 105952458, 105954827, 105973626, 105973693, NDPK2 (105974058).
(3) New starting compound: GDP => dGDP. dGDP + Thioredoxin disulfide + H2O <=> GDP + Thioredoxin (R02019, EC 1.17.4.1). Catalysed by ribonucleoside-diphosphate reductase subunit M1: 105973511; ribonucleoside-diphosphate reductase subunit M2: 105961057, RNR2A, TSO2.
(4) dGDP <=> dGTP. ATP + dGDP <=> ADP + dGTP (R01857, EC 2.7.4.6). Catalysed by nucleoside-diphosphate kinase: 105952458, 105954827, 105973626, 105973693, NDPK2.
(5) New starting compound: CDP => dCDP. dCDP + Thioredoxin disulfide + H2O <=> Thioredoxin + CDP (R02024, EC 1.17.4.1). Catalysed by ribonucleoside-diphosphate reductase subunit M1: 105973511; ribonucleoside-diphosphate reductase subunit M2: 105961057, RNR2A, TSO2.
(6) dCDP <=> dCTP. ATP + dCDP <=> ADP + dCTP (R02326, EC 2.7.4.6). Catalysed by nucleoside-diphosphate kinase: 105952458, 105954827, 105973626, 105973693, NDPK2.
(7) New starting compound: UDP <=> dUDP. dUDP + Thioredoxin disulfide + H2O <=> Thioredoxin + UDP (R02018, EC 1.17.4.1). Catalysed by ribonucleoside-diphosphate reductase subunit M1: 105973511; ribonucleoside-diphosphate reductase subunit M2: 105961057, RNR2A, TSO2.
(8) dUDP <=> dUTP. ATP + dUDP <=> ADP + dUTP (R02331, EC 2.7.4.6). Catalysed by nucleoside-diphosphate kinase: 105952458, 105954827, 105973626, 105973693, NDPK2.

[Reaction sequence 2]
(1) UDP <=> dUDP. Reaction R02018 (105973511, 105961057, RNR2A, TSO2), as in step 7 of reaction sequence 1.
(2) dUDP <=> dUTP. Reaction R02331 (105952458, 105954827, 105973626, 105973693, NDPK2), as in step 8 of reaction sequence 1.
(3) dUTP => dUMP. dUTP + H2O <=> dUMP + Diphosphate (R02100, EC 3.6.1.23). Catalysed by dUTP diphosphatase: DUT1 (105963195).
(4) dUMP => dTMP. dUMP + 5,10-Methylenetetrahydrofolate <=> Dihydrofolate + dTMP (R02101, EC 2.1.1.45). Catalysed by dihydrofolate reductase / thymidylate synthase: 105963185.
(5) dTMP => dTDP. ATP + dTMP <=> ADP + dTDP (R02094, EC 2.7.4.9). Catalysed by dTMP kinase: ZEU1 (105961036).
(6) dTDP <=> dTTP. ATP + dTDP <=> ADP + dTTP (R02093, EC 2.7.4.6). Catalysed by nucleoside-diphosphate kinase: 105952458, 105954827, 105973626, 105973693, NDPK2.

[Reaction sequence 3]
(1) IMP => Xanthosine 5'-phosphate. IMP + NAD+ + H2O <=> Xanthosine 5'-phosphate + NADH + H+ (R01130, EC 1.1.1.205). Catalysed by IMP dehydrogenase: 105968702.
(2) Xanthosine 5'-phosphate => GMP. ATP + Xanthosine 5'-phosphate + Ammonia <=> AMP + Diphosphate + GMP (R01230, EC 6.3.5.2). Catalysed by GMP synthase (glutamine-hydrolysing): 105973724. Alternatively: ATP + Xanthosine 5'-phosphate + L-Glutamine + H2O <=> AMP + Diphosphate + GMP + L-Glutamate (R01231, EC 6.3.5.2). Catalysed by GMP synthase (glutamine-hydrolysing): 105973724.
(3) GMP <=> GDP. ATP + GMP <=> ADP + GDP (R00332, EC 2.7.4.8). Catalysed by guanylate kinase: AGK2 (105949404), 105949494, 105962540, 105976712.
(4) GDP <=> GTP. ATP + GDP <=> ADP + GTP (R00330, EC 2.7.4.6). Catalysed by nucleoside-diphosphate kinase: 105952458, 105954827, 105973626, 105973693, NDPK2.

[Reaction sequence 4]
(1) UMP <=> UDP. ATP + UMP <=> ADP + UDP (R00158, EC 2.7.4.14, 2.7.4.22). Catalysed by uridylate kinase: 105973245; UMP-CMP kinase: 105952384, 105954797.
(2) UDP <=> UTP. ATP + UDP <=> ADP + UTP (R00156, EC 2.7.4.6). Catalysed by nucleoside-diphosphate kinase: 105952458, 105954827, 105973626, 105973693, NDPK2.
(3) UTP => CTP. ATP + UTP + Ammonia <=> ADP + Orthophosphate + CTP (R00571, EC 6.3.4.2). Catalysed by CTP synthase: 105950850, 105954878. Alternatively: ATP + UTP + L-Glutamine + H2O <=> ADP + Orthophosphate + CTP + L-Glutamate (R00573, EC 6.3.4.2). Catalysed by CTP synthase: 105950850, 105954878.
(4) CTP <=> CDP. ATP + CDP <=> ADP + CTP (R00570, EC 2.7.4.6). Catalysed by nucleoside-diphosphate kinase: 105952458, 105954827, 105973626, 105973693, NDPK2.

[Reaction sequence 5]
(1) IMP => N6-(1,2-Dicarboxyethyl)-AMP. GTP + IMP + L-Aspartate <=> GDP + Orthophosphate + N6-(1,2-Dicarboxyethyl)-AMP (R01135, EC 6.3.4.4). Catalysed by adenylosuccinate synthase: ADSS (105949432), 105976554.
(2) N6-(1,2-Dicarboxyethyl)-AMP => AMP. N6-(1,2-Dicarboxyethyl)-AMP <=> Fumarate + AMP (R01083, EC 4.3.2.2). Catalysed by adenylosuccinate lyase: 105977392.
(3) AMP <=> ADP. ATP + AMP <=> 2 ADP (R00127, EC 2.7.4.3). Catalysed by adenylate kinase: 105951681, 105955520, ADK (105956655), 105964184, 105970311, ADK1 (105974125), AMK2 (105974397); adenylate kinase: AAK6 (105949057).
(4) ADP <=> ATP. ATP + NDP <=> ADP + Nucleoside triphosphate (R00331, EC 2.7.4.6). Catalysed by nucleoside-diphosphate kinase: 105952458, 105954827, 105973626, 105973693, NDPK2.

[Reaction sequence 6 (genes listed for only part of it)]
(1) AMP => IMP. AMP + H2O <=> IMP + Ammonia (R00181, EC 3.5.4.6). Catalysed by AMP deaminase: 105953108, 105967631, 105970055.
(2) IMP => Inosine. IMP + H2O <=> Inosine + Orthophosphate (R01126, EC 3.1.3.5). Catalysed by 5'/3'-nucleotidase: 105961815, 105975433.
(3) From the substrate of step 1: AMP => Adenosine. AMP + H2O <=> Adenosine + Orthophosphate (R00183, EC 3.1.3.5). Catalysed by 5'/3'-nucleotidase: 105961815, 105975433.
(4) Adenosine => Inosine. Reaction R01560. No gene is listed for this step.
(5) Inosine <=> Hypoxanthine. Reaction R01863. No gene is listed for this step.
(6) Hypoxanthine => Xanthine. Hypoxanthine + NAD+ + H2O <=> Xanthine + NADH + H+ (R01768, EC 1.17.1.4). Catalysed by xanthine dehydrogenase/oxidase: 105950632. Alternatively: Hypoxanthine + Oxygen + H2O <=> Xanthine + Hydrogen peroxide (R01769, EC 1.17.3.2). Catalysed by xanthine dehydrogenase/oxidase: 105950632.
(7) Xanthine => Urate. Xanthine + NAD+ + H2O <=> Urate + NADH + H+ (R02103, EC 1.17.1.4). Catalysed by xanthine dehydrogenase/oxidase: 105950632. Alternatively: Xanthine + H2O + Oxygen <=> Urate + Hydrogen peroxide (R02107, EC 1.17.3.2). Catalysed by xanthine dehydrogenase/oxidase: 105950632.

[Further reactions]
* GMP => Guanosine. GMP + H2O <=> Guanosine + Orthophosphate (R01227, EC 3.1.3.5). Catalysed by 5'/3'-nucleotidase: 105961815, 105975433.
* ADP => AMP. ADP + H2O <=> AMP + Orthophosphate (R00122, EC 3.6.1.5). Catalysed by apyrase: 105967630; apyrase: 105954018, 105958239.
* Adenine <=> AMP. AMP + Diphosphate <=> Adenine + 5-Phospho-alpha-D-ribose 1-diphosphate (R00190, EC 2.4.2.7). Catalysed by adenine phosphoribosyltransferase: 105959264, 105963575, APT3 (105965891), 105975921.
* Hypoxanthine => IMP. IMP + Diphosphate <=> Hypoxanthine + 5-Phospho-alpha-D-ribose 1-diphosphate (R01132, EC 2.4.2.8). Catalysed by hypoxanthine phosphoribosyltransferase: HGPT (105959396).
* GDP => GMP. GDP + H2O <=> GMP + Orthophosphate (R00328, EC 3.6.1.5). Catalysed by apyrase: 105967630; apyrase: 105954018, 105958239.
* dGMP => Deoxyguanosine. dGMP + H2O <=> Deoxyguanosine + Orthophosphate (R01968, EC 3.1.3.5, 3.1.3.89). Catalysed by 5'/3'-nucleotidase: 105961815, 105975433; 5'-deoxynucleotidase: 105958378, 105974655.
* Guanine => GMP. GMP + Diphosphate <=> Guanine + 5-Phospho-alpha-D-ribose 1-diphosphate (R01229, EC 2.4.2.8). Catalysed by hypoxanthine phosphoribosyltransferase: HGPT.
* dGMP <=> dGDP. ATP + dGMP <=> ADP + dGDP (R02090, EC 2.7.4.8). Catalysed by guanylate kinase: AGK2, 105949494, 105962540, 105976712.
* CDP => CMP. CDP + H2O <=> CMP + Orthophosphate (R00514, EC 3.6.1.5). Catalysed by apyrase: 105967630; apyrase: 105954018, 105958239.
* Uracil => UMP. UMP + Diphosphate <=> Uracil + 5-Phospho-alpha-D-ribose 1-diphosphate (R00966, EC 2.4.2.9). Catalysed by uracil phosphoribosyltransferase: 105952987.
* UMP => Uridine. UMP + H2O <=> Uridine + Orthophosphate (R00963, EC 3.1.3.5). Catalysed by 5'/3'-nucleotidase: 105961815, 105975433.
* Uridine => UMP. ATP + Uridine <=> ADP + UMP (R00964, EC 2.7.1.48). Catalysed by uridine kinase: 105957208, 105964240, 105968697, 105970586, 105974652.
* Uridine => UMP. GTP + Uridine <=> GDP + UMP (R00968, EC 2.7.1.48). Catalysed by uridine kinase: 105957208, 105964240, 105968697, 105970586, 105974652.
* Uridine => Uracil. Uridine + H2O <=> Uracil + D-Ribose (R01080, EC 3.2.2.3). Catalysed by uridine nucleosidase: URH2 (105959471), URH1 (105960077).
* CMP => Cytidine. CMP + H2O <=> Cytidine + Orthophosphate (R00511, EC 3.1.3.5, 3.1.3.91). Catalysed by 5'/3'-nucleotidase: 105961815, 105975433; 7-methylguanosine nucleotidase: 105977709.
* Cytidine => CMP. ATP + Cytidine <=> ADP + CMP (R00513, EC 2.7.1.48). Catalysed by uridine kinase: 105957208, 105964240, 105968697, 105970586, 105974652.
* CMP <=> CDP. ATP + CMP <=> ADP + CDP (R00512, EC 2.7.4.14). Catalysed by UMP-CMP kinase: 105952384, 105954797.
* Cytidine => CMP. GTP + Cytidine <=> GDP + CMP (R00517, EC 2.7.1.48). Catalysed by uridine kinase: 105957208, 105964240, 105968697, 105970586, 105974652.
* Cytidine => Uridine. Cytidine + H2O <=> Uridine + Ammonia (R01878, EC 3.5.4.5). Catalysed by cytidine deaminase: 105969103, 105976951, 105976952.
* dCTP => dCMP. dCTP + H2O <=> dCMP + Diphosphate (R01668, EC 3.6.1.12). Catalysed by dCTP diphosphatase: 105955948, 105959879.
* dCMP => dUMP. dCMP + H2O <=> dUMP + Ammonia (R01663, EC 3.5.4.12). Catalysed by dCMP deaminase: 105950438.
* dUMP => dUDP. ATP + dUMP <=> ADP + dUDP (R02098, EC 2.7.4.9). Catalysed by dTMP kinase: ZEU1.
* dUMP => Deoxyuridine. dUMP + H2O <=> Deoxyuridine + Orthophosphate (R02102, EC 3.1.3.5, 3.1.3.89). Catalysed by 5'/3'-nucleotidase: 105961815, 105975433; 5'-deoxynucleotidase: 105958378, 105974655.
* Deoxyuridine => dUMP. ATP + Deoxyuridine <=> ADP + dUMP (R02099, EC 2.7.1.21). Catalysed by thymidine kinase: TK1A (105951851), 105969059.
* dCMP => Deoxycytidine. dCMP + H2O <=> Deoxycytidine + Orthophosphate (R01664, EC 3.1.3.5, 3.1.3.89). Catalysed by 5'/3'-nucleotidase: 105961815, 105975433; 5'-deoxynucleotidase: 105958378, 105974655.
* dCMP <=> dCDP. ATP + dCMP <=> ADP + dCDP (R01665, EC 2.7.4.14). Catalysed by UMP-CMP kinase: 105952384, 105954797.
* Deoxycytidine => Deoxyuridine. Deoxycytidine + H2O <=> Deoxyuridine + Ammonia (R02485, EC 3.5.4.5). Catalysed by cytidine deaminase: 105969103, 105976951, 105976952.
* dTMP => Thymidine. dTMP + H2O <=> Thymidine + Orthophosphate (R01569, EC 3.1.3.5, 3.1.3.89). Catalysed by 5'/3'-nucleotidase: 105961815, 105975433; 5'-deoxynucleotidase: 105958378, 105974655.
* Thymidine => dTMP. ATP + Thymidine <=> ADP + dTMP (R01567, EC 2.7.1.21). Catalysed by thymidine kinase: TK1A, 105969059.
* dTDP => dTMP. dTDP + H2O <=> dTMP + Orthophosphate (R02092, EC 3.6.1.5). Catalysed by apyrase: 105967630; apyrase: 105954018, 105958239.
* dTTP => dTDP. dTTP + H2O <=> dTDP + Orthophosphate (R02095, EC 3.6.1.5). Catalysed by apyrase: 105967630; apyrase: 105954018, 105958239.
* dTTP => dTMP. dTTP + H2O <=> dTMP + Diphosphate (R11323, EC 3.6.1.9). Catalysed by ectonucleotide pyrophosphatase/phosphodiesterase family member 1/3: 105966404, 105968559, 105968831.
* Adenosine <=> AMP. ATP + Adenosine <=> ADP + AMP (R00185, EC 2.7.1.20). Catalysed by adenosine kinase: ADK2 (105956688), 105961244.
* Xanthine => Xanthosine 5'-phosphate. Xanthosine 5'-phosphate + Diphosphate <=> Xanthine + 5-Phospho-alpha-D-ribose 1-diphosphate (R02142, EC 2.4.2.8). Catalysed by hypoxanthine phosphoribosyltransferase: HGPT.
* Xanthosine 5'-phosphate => Xanthosine. Xanthosine 5'-phosphate + H2O <=> Xanthosine + Orthophosphate (R02719, EC 3.1.3.5). Catalysed by 5'/3'-nucleotidase: 105961815, 105975433.
* ATP => ADP. ATP + H2O <=> ADP + Orthophosphate (R00086, EC 3.6.1.15, 3.6.1.5). Catalysed by apyrase: 105967630; nucleoside-triphosphatase: 105949257; apyrase: 105954018, 105958239.
* ATP => AMP. ATP + H2O <=> AMP + Diphosphate (R00087, EC 3.6.1.9). Catalysed by ectonucleotide pyrophosphatase/phosphodiesterase family member 1/3: 105966404, 105968559, 105968831.
* GTP => GDP. GTP + H2O <=> GDP + Orthophosphate (R00335, EC 3.6.1.5). Catalysed by apyrase: 105967630; apyrase: 105954018, 105958239.
* GTP => GMP. GTP + H2O <=> GMP + Diphosphate (R00426, EC 3.6.1.9). Catalysed by ectonucleotide pyrophosphatase/phosphodiesterase family member 1/3: 105966404, 105968559, 105968831.
* UTP => UDP. UTP + H2O <=> UDP + Orthophosphate (R00159, EC 3.6.1.5). Catalysed by apyrase: 105967630; apyrase: 105954018, 105958239.
* UTP => UMP. UTP + H2O <=> UMP + Diphosphate (R00662, EC 3.6.1.9). Catalysed by ectonucleotide pyrophosphatase/phosphodiesterase family member 1/3: 105966404, 105968559, 105968831.
* CTP => CMP. CTP + H2O <=> CMP + Diphosphate (R00515, EC 3.6.1.9). Catalysed by ectonucleotide pyrophosphatase/phosphodiesterase family member 1/3: 105966404, 105968559, 105968831.
* CTP => CDP. CTP + H2O <=> CDP + Orthophosphate (R00569, EC 3.6.1.5). Catalysed by apyrase: 105967630; apyrase: 105954018, 105958239.
* XTP => Xanthosine 5'-phosphate. XTP + H2O <=> Xanthosine 5'-phosphate + Diphosphate (R02720, EC 3.6.1.66). Catalysed by XTP/dITP diphosphohydrolase: 105963090.
* dIDP <=> dITP. ATP + dIDP <=> ADP + dITP (R03530, EC 2.7.4.6). Catalysed by nucleoside-diphosphate kinase: 105952458, 105954827, 105973626, 105973693, NDPK2.
* dITP => 2'-Deoxyinosine 5'-phosphate. dITP + H2O <=> 2'-Deoxyinosine 5'-phosphate + Diphosphate (R03531, EC 3.6.1.66). Catalysed by XTP/dITP diphosphohydrolase: 105963090.
* 2'-Deoxyinosine 5'-phosphate => Deoxyinosine. 2'-Deoxyinosine 5'-phosphate + H2O <=> Deoxyinosine + Orthophosphate (R12958, EC 3.1.3.5, 3.1.3.89). Catalysed by 5'/3'-nucleotidase: 105961815, 105975433; 5'-deoxynucleotidase: 105958378, 105974655.
* ITP => IDP. ITP + H2O <=> IDP + Orthophosphate (R00719, EC 3.6.1.5). Catalysed by apyrase: 105967630; apyrase: 105954018, 105958239.
* IDP <=> ITP. ATP + IDP <=> ADP + ITP (R00722, EC 2.7.4.6). Catalysed by nucleoside-diphosphate kinase: 105952458, 105954827, 105973626, 105973693, NDPK2.
* IDP => IMP. IDP + H2O <=> IMP + Orthophosphate (R00961, EC 3.6.1.5). Catalysed by apyrase: 105967630; apyrase: 105954018, 105958239.
* dAMP <=> dADP. ATP + dAMP <=> ADP + dADP (R01547, EC 2.7.4.3). Catalysed by adenylate kinase: 105951681, 105955520, ADK, 105964184, 105970311, ADK1, AMK2; adenylate kinase: AAK6.
* dAMP => Deoxyadenosine. dAMP + H2O <=> Deoxyadenosine + Orthophosphate (R02088, EC 3.1.3.5, 3.1.3.89). Catalysed by 5'/3'-nucleotidase: 105961815, 105975433; 5'-deoxynucleotidase: 105958378, 105974655.

The pathway described above: Nucleotide metabolism - Erythranthe guttata (spotted monkey flower)
KEGG pathway egt01232
Class: Pathway map

[Modules complete in this genome]
* Adenine ribonucleotide biosynthesis, IMP => ADP,ATP (M00049)
* Guanine ribonucleotide biosynthesis, IMP => GDP,GTP (M00050)
* Pyrimidine ribonucleotide biosynthesis, UMP => UDP/UTP,CDP/CTP (M00052)
* Deoxyribonucleotide biosynthesis, ADP/GDP/CDP/UDP => dATP/dGTP/dCTP/dUTP (M00053)
* Pyrimidine deoxyribonucleotide biosynthesis, UDP => dTTP (M00938)
